One subsystem of AGORA2 Bacillus subtilis subsp subtilis str BSP1, a genome-scale metabolic model of Bacillus subtilis subsp subtilis str BSP1, version 2.01: 4 reactions and 6 genes.

1. (5-Glutamyl)-peptide:amino-acid 5-glutamyltransferase, EC 2.3.2.2
   L-3-Cyanoalanine + L-glutamate + H+ <=> gamma-Glutamyl-beta-cyanoalanine + H2O  (cytosol)
   Genes: A7A1_RS10895 or A7A1_RS02620

2. (5-Glutamyl)-peptide:amino-acid 5-glutamyltransferase, EC 2.3.2.2
   L-3-Cyanoalanine + L-glutamate + 2 H+ => gamma-Glutamyl-3-aminopropiononitrile + CO2 + H2O  (cytosol)
   Genes: A7A1_RS10895 or A7A1_RS02620

3. Alanyl Aminopeptidase (Cys-Gly), EC 3.4.11.1, 3.4.11.2, 3.4.11.23, 3.4.13.-, 3.4.13.18
   L-cysteinylglycine + H2O => L-cysteine + Glycine  (cytosol)
   Genes: (A7A1_RS16615 or A7A1_RS19980) or A7A1_RS04755 or A7A1_RS08630

4. Gamma-glutamyltransferase, EC 2.3.2.2
   L-cysteinylglycine + L-glutamate => Reduced glutathione + H2O  (cytosol)
   Genes: A7A1_RS10895 or A7A1_RS02620

Genes: A7A1_RS10895, A7A1_RS02620, A7A1_RS16615, A7A1_RS19980, A7A1_RS04755, A7A1_RS08630

Subsystem: Glutathione metabolism